Valine, leucine and isoleucine biosynthesis in Pseudomonas aeruginosa UCBPP-PA14
Subsystem of created_PA14 (Linelili/Creation_Pipeline), a genome-scale metabolic model of Pseudomonas aeruginosa UCBPP-PA14. It holds 8 reactions and 12 genes.

1. 3-isopropylmalate dehydrogenase 2 (rxn11245), EC 1.1.1.85
   NAD + 3-Isopropylmalate → NADH + CO2 + 4MOP  (cytosol)
   Genes: PA14_23790
   Note: *JAB 06/26/14 - correct cofactor usage according to MetaCyc

2. isoleucine dehydrogenase (rxn09896), EC 1.4.1.9
   H2O + NAD + L-Isoleucine ⇌ NADH + NH3 + H+ + (R)-2-Oxo-3-methylpentanoate  (cytosol)
   Genes: PA14_19870

3. valine dehydrogenase (rxn01045), EC 1.4.1.-, 1.4.1.23, 1.4.1.9
   H2O + NAD + L-Valine ⇌ NADH + NH3 + H+ + 3-Methyl-2-oxobutanoate  (cytosol)
   Genes: PA14_19870

4. 2-isopropylmalate synthase (rxn00902), EC 2.3.3.13, 4.1.3.12
   H2O + Acetyl-CoA + 3-Methyl-2-oxobutanoate → CoA + H+ + 2-Isopropylmalate  (cytosol)
   Genes: PA14_48570 or PA14_15030
   Note: *JAB 01/31/14 - switched reaction directionality syntax, function still matches SEED/MetaCyc

5. 2-isopropylmalate hydratase (rxn02789), EC 4.2.1.33
   2-Isopropylmalate ⇌ H2O + 2-Isopropylmaleate  (cytosol)
   Genes: PA14_23750 and PA14_23760

6. 3-isopropylmalate dehydratase (rxn02811), EC 4.2.1.33
   3-Isopropylmalate ⇌ H2O + 2-Isopropylmaleate  (cytosol)
   Genes: PA14_23750 and PA14_23760

7. ketol-acid reductoisomerase (2-Aceto-2-hydroxybutanoate) (rxn08764), EC 1.1.1.86
   NADPH + H+ + 2-Aceto-2-hydroxybutanoate ⇌ NADP + 2,3-Dihydroxy-3-methylvalerate  (cytosol)
   Genes: PA14_62130
   Note: *ASB 03/25/14 - tentative subsystem assignment

8. L-threonine deaminase (rxn00737), EC 4.3.1.19
   L-Threonine → NH3 + 2-Oxobutyrate  (cytosol)
   Genes: PA14_71060 or PA14_33030 or PA14_04320 or (PA14_29410 and PA14_29410) or PA14_47100 or PA14_04320 or PA14_47100